One subsystem of AGORA2 Bacillus cereus F837, a genome-scale metabolic model of Bacillus cereus F837, version 2.01: 38 reactions and 74 genes.

- 2-Hydroxy-3-keto-5-methylthiopentenyl-1-phosphate → 2,3-diketo-5-methylthio-1-phosphopentane in the cytosol. 2-Hydroxy-3-keto-5-methylthiopentenyl-1-phosphate isomerase (EC 5.3.2.5), encoded by WP_000014187.1 or BCF_RS19685.
- 2,3-diketo-5-methylthio-1-phosphopentane + H2O → 1,2-Dihydroxy-5-(Methylthio)Pent-1-En-3-One + H+ + phosphate in the cytosol. Acireductone Synthase (Homo Sapiens), encoded by BCF_RS19690 or WP_000027477.1.
- 1,2-Dihydroxy-5-(Methylthio)Pent-1-En-3-One + O2 → 2-keto-4-methylthiobutyrate + Formate + H+ in the cytosol. Acireductone Dixoygenase 1 (Homo Sapiens), encoded by BCF_RS19700.
- 2-keto-4-methylthiobutyrate + L-glutamate → 2-Oxoglutarate + L-methionine in the cytosol. 2-keto-4-methylthiobutyrate transamination (EC 2.6.1.5, 2.6.1.57), encoded by BCF_RS19680.
- ATP + H2O + L-methionine → S-Adenosyl-L-methionine + phosphate + Diphosphate in the cytosol. Methionine Adenosyltransferase (EC 2.5.1.6), encoded by BCF_RS23530.
- 5 Methyltetrahydropteroyltri L glutamate + S-Adenosyl-L-homocysteine + H+ ⇌ S-Adenosyl-L-methionine + Tetrahydropteroyltri L glutamate in the cytosol. Methyltransferase (EC 2.1.1.-), encoded by BCF_RS19505 or WP_001007632.1.
- S-Adenosyl-L-methionine + DNA cytosine → S-Adenosyl-L-homocysteine + DNA 5-methylcytosine + H+ in the cytosol. S-Adenosyl-L-methionine DNA cytosine-5--methyltransferase, encoded by BCF_RS11870 or BCF_RS21390.
- S-Adenosyl-L-homocysteine + H2O ⇌ Adenosine + L-homocysteine in the cytosol. Adenosylhomocysteinase (EC 3.3.1.1), encoded by BCF_RS14200 or WP_000806346.1 or BCF_RS07900 or BCF_RS14195 or WP_001064618.1 or WP_000798719.1 or WP_000816782.1 or BCF_RS01805 or WP_001007278.1 or WP_000709762.1 or WP_041184332.1 or BCF_RS15845 or WP_000844895.1.
- O-Acetyl-L-homoserine + Reduced thioredoxin + thiosulfate(2-) ⇌ Acetate + H+ + L-homocysteine + Sulfite + Oxidized thioredoxin in the cytosol. O-Acetyl-L-homoserine acetate-lyase (EC 2.5.1.49), encoded by BCF_RS26705 or BCF_RS20800.
- O-Acetyl-L-serine + Reduced thioredoxin + thiosulfate(2-) ⇌ Acetate + L-cysteine + H+ + Sulfite + Oxidized thioredoxin in the cytosol. cysteine synthase (Thiosulfate) (EC 2.5.1.47), encoded by BCF_RS08845 or WP_001103859.1 or BCF_RS00385.
- L-cysteine + H2O → Hydrogen sulfide + Ammonium + Pyruvate in the cytosol. Cysteine Desulfhydrase (EC 4.4.1.1), encoded by BCF_RS21375 or (WP_001201906.1 or WP_001175851.1 or WP_000122276.1 or BCF_RS20805 or BCF_RS24225).
- O-Acetyl-L-homoserine + Hydrogen sulfide → Acetate + H+ + L-homocysteine in the cytosol. O-acetylhomoserine (thiol)-lyase (EC 2.5.1.49), encoded by BCF_RS26705 or BCF_RS20800.
- L-homocysteine + L-serine → L-cystathionine + H2O in the cytosol. Cystathionine Beta-Synthase (EC 4.2.1.22), encoded by BCF_RS21380 or BCF_RS21380.
- L-cystathionine + H2O → 2-Oxobutanoate + L-cysteine + Ammonium in the cytosol. Cystathionine G-Lyase (EC 4.4.1.1), encoded by BCF_RS21375.
- O-Acetyl-L-homoserine + L-cysteine → Acetate + L-cystathionine + H+ in the cytosol. O-Acetyl-L-homoserine succinate-lyase (adding cysteine) (EC 2.5.1.48), encoded by BCF_RS20800 or WP_000103899.1.
- L-cystathionine + H2O → L-homocysteine + Ammonium + Pyruvate in the cytosol. cystathionine b-lyase (EC 4.4.1.8), encoded by BCF_RS24225 or BCF_RS20805 or WP_001175851.1 or WP_000122276.1 or WP_001201906.1.
- 5-Methyltetrahydrofolate + L-homocysteine ⇌ H+ + L-methionine + 5,6,7,8-Tetrahydrofolate in the cytosol. 5-MethyltetrahydrofolateL-homocysteine S-methyltransferase (EC 2.1.1.13), encoded by BCF_RS20785.
- H2O + L-methionine → 2-Oxobutanoate + Methanethiol + Ammonium in the cytosol. methionine g lyase (EC 4.4.1.11), encoded by WP_001046594.1.
- L-methionine ⇌ 2-Aminobut-2-enoate + Methanethiol in the cytosol. L-methionine methanethiol-lyase, encoded by WP_001046594.1.
- L-Methionine Sulfoxide + Reduced thioredoxin ⇌ H2O + L-methionine + Oxidized thioredoxin in the cytosol. L-methionine-S-oxide reductase, reversible (EC 1.8.4.13, 1.8.4.14), encoded by BCF_RS26845 or BCF_RS08910.
- 5 Methyltetrahydropteroyltri L glutamate + L-homocysteine → L-methionine + Tetrahydropteroyltri L glutamate in the cytosol. 5 methyltetrahydropteroyltriglutamate homocysteine S methyltransferase (EC 2.1.1.14), encoded by WP_001007632.1 or BCF_RS19505.
- 3-Sulfolactate ⇌ H+ + Pyruvate + Sulfite in the cytosol. 3-sulfolactate bisulfite-lyase, encoded by BCF_RS15325 or BCF_RS25715 or WP_000581467.1 or WP_002020453.1 or BCF_RS04200.
- 3-mercaptopyruvate + Sulfite → Pyruvate + thiosulfate(2-) in the cytosol. 3-Mercaptopyruvate:Cyanide Sulfurtransferase (EC 2.8.1.2), encoded by BCF_RS20090.
- L-cysteine + O-Succinyl-L-homoserine ⇌ L-cystathionine + H+ + Succinate in the cytosol. O-succinylhomoserine lyase reversible (EC 4.2.99.9), encoded by WP_000103899.1 or BCF_RS20800.
- O-Acetyl-L-serine + Hydrogen sulfide → Acetate + L-cysteine + H+ in the cytosol. cysteine synthase (EC 2.5.1.47), encoded by BCF_RS08845 or WP_001103859.1 or BCF_RS00385.
- Hydrogen sulfide + O-Succinyl-L-homoserine → H+ + L-homocysteine + Succinate in the cytosol. O-succinylhomoserine lyase (H2S), irreversible (EC 4.2.99.9), encoded by BCF_RS26705.
- S-Adenosyl-L-homocysteine + H2O ⇌ Adenine + S-Ribosyl-L-homocysteine in the cytosol. S-adenosylhomocysteine nucleosidase reversible (EC 3.2.2.9), encoded by (BCF_RS12630 or WP_000218298.1 or BCF_RS21385 or BCF_RS13765) and (BCF_RS12630 or BCF_RS21385 or BCF_RS13765).
- S-Ribosyl-L-homocysteine → 4,5-dihydroxy-2,3-pentanedione + L-homocysteine in the cytosol. S-ribosylhomocysteine cleavage enzyme (EC 4.4.1.21), encoded by WP_001141369.1 or BCF_RS23665.
- S-Adenosyl-L-methionine + (S)-Corytuberine ⇌ S-Adenosyl-L-homocysteine + Magnoflorine in the cytosol. S-adenosyl-L-methionine:(S)-corytuberine N-methyltransferase, encoded by WP_000444380.1 or BCF_RS06015.
- 3 S-Adenosyl-L-methionine ⇌ 3 5-Methylthioadenosine + 4 H+ + Nicotianamine in the cytosol. S-adenosyl-L-methionine:S-adenosyl-L-methionine 3-amino-3-carboxypropyltransferase, encoded by BCF_RS00385 or WP_001103859.1 or BCF_RS08845.
- Acetyl-CoA + L-homoserine ⇌ O-Acetyl-L-homoserine + CoA in the cytosol. homoserine O-trans-acetylase (EC 2.3.1.31), encoded by (BCF_RS23340 or WP_000706677.1) or BCF_RS20170.
- L-homoserine + Succinyl-CoA → CoA + O-Succinyl-L-homoserine in the cytosol. homoserine O-succinyltransferase (EC 2.3.1.46), encoded by (BCF_RS26700 or WP_001121517.1) or WP_000988053.1.
- H2O + O-Succinyl-L-homoserine → 2-Oxobutanoate + H+ + Ammonium + Succinate in the cytosol. O-succinylhomoserine lyase (elimination), encoded by WP_000103899.1 or BCF_RS20800.
- 3-Mercaptolactate + NAD+ ⇌ H+ + 3-mercaptopyruvate + NADH in the cytosol. 3-Mercaptolactate:NAD+ Oxidoreductase (EC 1.1.1.27), encoded by BCF_RS24700 or WP_000715339.1 or WP_000715326.1 or WP_000820659.1 or BCF_RS24035 or BCF_RS09310.
- hydrogen cyanide + 3-mercaptopyruvate → H+ + Pyruvate + thiocyanate in the cytosol. 3-Mercaptopyruvate Sulfurtransferase (EC 2.8.1.2), encoded by BCF_RS20090.
- Phosphoadenosine phosphosulfate + Reduced thioredoxin → 2 H+ + adenosine 3,5-bismonophosphate(4-) + Sulfite + Oxidized thioredoxin in the cytosol. RE3009C, encoded by BCF_RS07085 and BCF_RS07085.
- Acetyl-CoA + L-serine → O-Acetyl-L-serine + CoA in the cytosol. Serine acetyltransferase (EC 2.3.1.30), encoded by BCF_RS00560 or WP_000476500.1.
- L-serine → Ammonium + Pyruvate in the cytosol. L-Serine Ammonia-Lyase Ec:4.3.1.17, encoded by (BCF_RS20200 or BCF_RS15815) and (BCF_RS15820 or BCF_RS20205).

Subsystem: Methionine and cysteine metabolism